bin_133 (David-Lee86/min-com-choc): Reactions with no subsystem (part 3 of 4)
Organism: an organism or community that the file does not name
628 reactions and 444 genes.

reaction | equation | compartment | EC | gene rule | PMID
GLUCOSE-6-PHOSPHATE-1-EPIMERASE-RXN: alpha-D-Glucose 6-phosphate ketol-isomerase | α-D-glucose 6-phosphate <-> β-D-glucose 6-phosphate | cytosol | - | - | -
RXN0-5257 | glycerone phosphate + 2 H+ + 2 e- -> sn-glycerol 3-phosphate | cytosol | - | - | -
TRNA-PSEUDOURIDINE-SYNTHASE-I-RXN: PSUI | a uridine38-40 in tRNA -> a pseudouridine38-40 in tRNA | cytosol | - | bin_133_contig13_63589_64356_- | -
RXN0-1441: ADPribose ribophosphohydrolase | ADP-D-ribose + H2O -> AMP + D-ribofuranose 5-phosphate + 2 H+ | cytosol | - | bin_133_contig4_81124_81690_- | -
RXN0-5265 | dioxygen + 4 H+ + 4 e- -> 2 H2O | cytosol | - | - | -
1.1.1.8-RXN: sn-Glycerol-3-phosphate:NAD+ 2-oxidoreductase | glycerone phosphate + NADH + H+ -> sn-glycerol 3-phosphate + NAD+ | cytosol | - | - | -
RXN-19477 | an apo [peptidyl-carrier protein] + CoA -> adenosine 3',5'-bisphosphate + a holo [peptidyl-carrier protein] + H+ | cytosol | - | bin_133_contig7_88372_88728_+ | -
RXN-9358 | all-trans-decaprenyl diphosphate + 1,4-dihydroxy-2-naphthoate + H+ -> demethylmenaquinol-10 + diphosphate + CO2 | cytosol | - | bin_133_contig13_61537_62460_- | -
RXN-9985 | a β-D-fructofuranoside + H2O -> β-D-fructofuranose + a glycoside | cytosol | - | bin_133_contig4_185940_187193_+ | -
3.2.1.17-RXN: 1,4-N-acetylmuramidase | a peptidoglycan + H2O -> a peptidoglycan with N-acetylmuramoyl-pentapeptide at the reducing end + a peptidoglycan with N-acetyl-β-D-glucosamine at the non-reducing end | cytosol | - | bin_133_contig15_74585_75157_- | -
RXN-19493 | an apo-[aryl-carrier protein] + CoA -> adenosine 3',5'-bisphosphate + a holo-[aryl-carrier protein] + H+ | cytosol | - | bin_133_contig7_88372_88728_+ | -
ENTDB-RXN | an apo-[EntB aryl-carrier protein] + CoA -> a holo-[EntB aryl-carrier protein] + adenosine 3',5'-bisphosphate + H+ | cytosol | - | bin_133_contig7_88372_88728_+ | -
3.2.1.47-RXN: alpha-D-galactosyl-(1->4)-beta-D-galactosyl-(1->4)-beta-D-glucosyl-(1&harr,1)-ceramide galactohydrolase | a globotriosylceramide + H2O -> a lactosylceramide + Galactose | cytosol | - | bin_133_contig4_199230_199454_- | -
RXN-14409 | aldehydo-D-galactose <-> Galactose | cytosol | - | - | -
HEXOKINASE-RXN: hexokinase | a D-hexose + ATP -> D-hexose 6-phosphate + ADP + H+ | cytosol | - | bin_133_contig4_361238_362203_- | -
RXN-9365 | all-trans-tridecaprenyl diphosphate + 1,4-dihydroxy-2-naphthoate + H+ -> demethylmenaquinol-13 + diphosphate + CO2 | cytosol | - | bin_133_contig13_61537_62460_- | -
RXN-16759 | an apo-[LYS2 L-2-aminoadipyl-carrier-protein] + CoA -> adenosine 3',5'-bisphosphate + a holo-[LYS2 L-2-aminoadipyl-carrier-protein] + H+ | cytosol | - | bin_133_contig7_88372_88728_+ | -
RXN-19668 | geranylgeranyl diphosphate + 1,4-dihydroxy-2-naphthoate + H+ -> demethylmenaquinol-4 + diphosphate + CO2 | cytosol | - | bin_133_contig13_61537_62460_- | -
RXN-9360 | all-trans-dodecaprenyl diphosphate + 1,4-dihydroxy-2-naphthoate + H+ -> demethylmenaquinol-12 + diphosphate + CO2 | cytosol | - | bin_133_contig13_61537_62460_- | -
RXN-11588: 23S rRNA (guanosine2251-2'-O)-methyltransferase | S-adenosyl-L-methionine + guanosine2251 in 23S rRNA -> 2-O-methylguanosine2251 in 23S rRNA + S-adenosyl-L-homocysteine + H+ | cytosol | - | bin_133_contig15_64496_65377_- | -
AMINOCYL-TRNA-HYDROLASE-RXN: N-substituted aminoacyl transfer RNA hydrolase | H2O + an N-modified aminoacyl-[tRNA] -> an uncharged tRNA + an N-modified amino acid + H+ | cytosol | - | bin_133_contig13_17780_18343_- | -
RXN-16637 | an L-cysteinyl-[tRNACys] + H2O <-> L-cysteine + a tRNACys + H+ | cytosol | - | bin_133_contig13_17780_18343_- | -
RXN-22698: IscS | L-cysteine + a [molybdopterin synthase sulfurtransferase]-L-cysteine -> L-alanine + a [molybdopterin synthase sulfurtransferase]-S-sulfanyl-L-cysteine | cytosol | - | (bin_133_contig14_40735_40893_-) or (bin_133_contig4_78837_78965_-) or (bin_133_contig14_40893_41900_-) or (bin_133_contig4_78971_79945_-) | -
RXN-22915 | (R)-4'-phosphopantothenoyl-cytidylate + L-cysteine -> (R)-4'-phosphopantothenoyl-L-cysteine + CMP + 2 H+ | cytosol | - | - | -
LCYSDESULF-RXN: L-Cysteine L-homocysteine-lyase (deaminating) | L-cysteine + H2O -> pyruvate + hydrogen sulfide + ammonium | cytosol | - | bin_133_contig4_307067_308206_- | -
RXN-11047: 1,4-dihydroxy-2-naphthoate polyprenyltransferase | an all-trans-polyisoprenyl diphosphate + 1,4-dihydroxy-2-naphthoate + H+ -> a 2-demethylmenaquinol + diphosphate + CO2 | cytosol | - | bin_133_contig13_61537_62460_- | -
RXN-17830 | p-nitrophenyl-α-D-galactopyranoside + H2O -> Galactose + 4-nitrophenol + H+ | cytosol | - | bin_133_contig4_199230_199454_- | -
3.4.21.105-RXN: rhomboid protease | H2O + type-1 transmembrane proteins -> cleaved type-1 transmembrane proteins | cytosol | - | (bin_133_contig1_18788_19036_+) or (bin_133_contig1_19021_19455_+) | -
RXN-14455 | Cu+ [cytosol] + ATP [cytosol] + H2O [cytosol] -> Cu+ [extracellular] + ADP [cytosol] + phosphate [cytosol] + H+ [cytosol] | several | - | bin_133_contig4_164237_166165_+ | -
RXN-20673 | 3-deoxy-D-arabino-heptulosonate 7-phosphate -> 3-deoxy-D-arabino-heptulopyranuronate 7-phosphate | cytosol | - | - | -
RXN-20674 | 3-deoxy-D-arabino-heptulopyranuronate 7-phosphate -> 3-dehydroquinate + phosphate | cytosol | - | - | -
RXN0-2584: UDG (ambiguous) | a uracil in DNA + H2O -> a DNA containing an apurinic/apyrimidinic site + uracil | cytosol | - | bin_133_contig12_18124_18852_- | -
3.6.3.3-RXN: cadmium transport out via ABC system | Cd2+ [cytosol] + ATP [cytosol] + H2O [cytosol] -> Cd2+ [extracellular] + ADP [cytosol] + phosphate [cytosol] + H+ [cytosol] | several | - | (bin_133_contig4_363127_363468_-) or (bin_133_contig4_362369_363127_-) or (bin_133_contig4_164237_166165_+) | -
NICOTINATEPRIBOSYLTRANS-RXN: Nicotinate D-ribonucleotide:pyrophosphate phosphoribosyltransferase | nicotinate + 5-phospho-α-D-ribose 1-diphosphate + ATP + H2O -> β-nicotinate D-ribonucleotide + diphosphate + ADP + phosphate | cytosol | - | (bin_133_contig13_55507_55734_-) or (bin_133_contig13_54251_55477_-) | -
ABC-3-RXN: L-Lysine-ABC transport | ATP [cytosol] + L-lysine [extracellular] + H2O [cytosol] -> ADP [cytosol] + phosphate [cytosol] + L-lysine [cytosol] + H+ [cytosol] | several | - | (bin_133_contig9_148737_149003_+) or (bin_133_contig14_15658_16293_-) or (bin_133_contig9_148271_148660_+) or (bin_133_contig12_17116_18090_-) or (bin_133_contig12_21200_21916_-) or (bin_133_contig12_23765_24502_-) | -
RXN-20900 | keto-D-fructose + L-lysine -> N6-(D-glucosyl)-L-lysine + H2O | cytosol | - | - | -
LYSINE-RACEMASE-RXN: L-Lysine racemase | L-lysine <-> D-lysine | cytosol | - | (bin_133_contig16_7526_8641_+) or (bin_133_contig16_20715_21785_+) | -
RXN-1961: L-lysine:[tRNAIle2]-cytidine34 ligase (AMP-forming) | a cytidine34 in tRNAIle2 + L-lysine + ATP -> a lysidine34 in tRNAIle2 + AMP + diphosphate + 2 H+ | cytosol | - | bin_133_contig13_10483_11883_- | -
ABC-14-RXN: L-Histidine-ABC transport | ATP [cytosol] + L-histidine [extracellular] + H2O [cytosol] -> ADP [cytosol] + phosphate [cytosol] + L-histidine [cytosol] + H+ [cytosol] | several | - | (bin_133_contig9_148737_149003_+) or (bin_133_contig14_15658_16293_-) or (bin_133_contig9_148271_148660_+) or (bin_133_contig12_17116_18090_-) or (bin_133_contig12_21200_21916_-) or (bin_133_contig12_23765_24502_-) | -
3.6.3.21-RXN: L-Glutamate-ABC transport | H2O [cytosol] + a polar amino acid [extracellular] + ATP [cytosol] -> phosphate [cytosol] + a polar amino acid [cytosol] + ADP [cytosol] | several | - | (bin_133_contig9_148737_149003_+) or (bin_133_contig14_15658_16293_-) or (bin_133_contig9_148271_148660_+) or (bin_133_contig12_17116_18090_-) or (bin_133_contig12_21200_21916_-) or (bin_133_contig12_23765_24502_-) | -
ABC-37-RXN: L-Ornithine-ABC transport | ATP [cytosol] + L-ornithine [extracellular] + H2O [cytosol] -> ADP [cytosol] + phosphate [cytosol] + L-ornithine [cytosol] + H+ [cytosol] | several | - | (bin_133_contig9_148737_149003_+) or (bin_133_contig14_15658_16293_-) or (bin_133_contig9_148271_148660_+) or (bin_133_contig12_17116_18090_-) or (bin_133_contig12_21200_21916_-) or (bin_133_contig12_23765_24502_-) | -
RXN-14197: 5-Methylcytosine aminohydrolase | 5-methylcytosine + H2O + H+ <-> thymine + ammonium | cytosol | - | bin_133_contig7_77692_78927_- | -
TRANS-RXN-194: calcium efflux  via ABC system | Ca2+ [cytosol] + ATP [cytosol] + H2O [cytosol] -> Ca2+ [extracellular] + ADP [cytosol] + phosphate [cytosol] + H+ [cytosol] | several | - | (bin_133_contig13_50489_51475_-) or (bin_133_contig13_51873_53138_-) or (bin_133_contig13_51478_51873_-) | -
TRANS-RXN0-222: L-Aspartate-ABC transport | ATP [cytosol] + L-aspartate [extracellular] + H2O [cytosol] -> ADP [cytosol] + L-aspartate [cytosol] + phosphate [cytosol] + H+ [cytosol] | several | - | (bin_133_contig9_148737_149003_+) or (bin_133_contig14_15658_16293_-) or (bin_133_contig9_148271_148660_+) or (bin_133_contig12_17116_18090_-) or (bin_133_contig12_21200_21916_-) or (bin_133_contig12_23765_24502_-) | -
ASPARTATE-4-DECARBOXYLASE-RXN: L-Aspartate 4-carboxy-lyase | L-aspartate + H+ -> L-alanine + CO2 | cytosol | - | (bin_133_contig4_107446_108060_-) or (bin_133_contig4_108180_108314_-) or (bin_133_contig4_107111_107299_-) or (bin_133_contig4_105393_107015_-) | -
ASPARTATE-RACEMASE-RXN: L-Aspartate racemase | L-aspartate -> D-aspartate | cytosol | - | bin_133_contig13_267702_268445_+ | -
6.3.1.12-RXN: Aslfm | Und-PP-β-D-GlcNAc-(1->4)-MurNAc-L-Ala-γ-D-Glu-L-Lys-D-Ala-D-Ala + D-aspartate + ATP -> H+ + β-D-GlcNAc-(1→4)-Mur2Ac[oyl-L-Ala-γ-D-Glu-(6-N-β-D-Asp)-L-Lys-D-Ala-D-Ala]-PP-Und + ADP + phosphate | cytosol | - | bin_133_contig12_27478_28704_- | -
RXN-11344 | Und-PP-β-D-GlcNAc-(1→4)-Mur2Ac-L-Ala-γ-D-iGln-L-Lys-D-Ala + D-aspartate + ATP -> Und-PP-β-D-GlcNAc-(1→4)-Mur2Ac-L-Ala-γ-D-iGln-(6-N-β-D-Asp)-L-Lys-D-Ala + ADP + phosphate + H+ | cytosol | - | bin_133_contig12_27478_28704_- | -
ABC-13-RXN: L-Glutamate-ABC transport | ATP [cytosol] + L-glutamate [extracellular] + H2O [cytosol] -> ADP [cytosol] + phosphate [cytosol] + L-glutamate [cytosol] + H+ [cytosol] | several | - | (bin_133_contig9_148737_149003_+) or (bin_133_contig14_15658_16293_-) or (bin_133_contig9_148271_148660_+) or (bin_133_contig12_17116_18090_-) or (bin_133_contig12_21200_21916_-) or (bin_133_contig12_23765_24502_-) | -
RXN-11576: 16S rRNA (guanine1207-N2)-methyltransferase | S-adenosyl-L-methionine + a guanine1207 in 16S rRNA -> S-adenosyl-L-homocysteine + an N2-methylguanine1207 in 16S rRNA + H+ | cytosol | - | bin_133_contig15_52343_52948_- | -
ABC-12-RXN: L-Glutamine-ABC transport | ATP [cytosol] + L-glutamine [extracellular] + H2O [cytosol] -> ADP [cytosol] + phosphate [cytosol] + L-glutamine [cytosol] + H+ [cytosol] | several | - | (bin_133_contig9_148737_149003_+) or (bin_133_contig14_15658_16293_-) or (bin_133_contig9_148271_148660_+) or (bin_133_contig12_17116_18090_-) or (bin_133_contig12_21200_21916_-) or (bin_133_contig12_23765_24502_-) | -
RXN1G01-46: amino-acid racemase | L-glutamine <-> D-glutamine | cytosol | - | bin_133_contig4_429261_430106_- | -
6.3.5.7-RXN | L-glutamine + an L-glutamyl-[tRNAGln] + ATP + H2O -> L-glutamate + an L-glutaminyl-[tRNAGln] + phosphate + ADP + H+ | cytosol | - | (bin_133_contig14_51190_52653_-) or (bin_133_contig14_49763_51190_-) or (bin_133_contig14_45250_46701_-) or (bin_133_contig14_52653_52967_-) | -
6.3.5.6-RXN: Asn-tRNAAsn:L-glutamine amido-ligase (ADP-forming) | L-glutamine + an L-aspartyl-[tRNAAsn] + ATP + H2O -> L-glutamate + an L-asparaginyl-[tRNAAsn] + phosphate + ADP + H+ | cytosol | - | (bin_133_contig14_51190_52653_-) or (bin_133_contig14_52653_52967_-) or (bin_133_contig14_45250_46701_-) or (bin_133_contig14_49763_51190_-) | -
RXN-12460: L-asparaginyl-tRNAasn hydrolase | an L-asparaginyl-[tRNAAsn] + H2O -> L-asparagine + tRNAAsn + H+ | cytosol | - | bin_133_contig13_17780_18343_- | -
RXN-20896: amino-acid racemase | L-asparagine <-> D-asparagine | cytosol | - | bin_133_contig4_429261_430106_- | -
RXN-14129 | H+ + 5-fluorocytosine + H2O <-> 5-fluorouracil + ammonium | cytosol | - | bin_133_contig7_77692_78927_- | -
2.1.1.72-RXN: modification methylase | S-adenosyl-L-methionine + an adenine in DNA -> S-adenosyl-L-homocysteine + an N6-methyladenine in DNA + H+ | cytosol | - | (bin_133_contig4_161295_162341_-) or (bin_133_contig8_4694_5647_-) or (bin_133_contig5_20942_22558_+) or (bin_133_contig4_151690_152448_-) or (bin_133_contig4_156048_156338_-) or (bin_133_contig4_150587_151615_-) | -
RXN-21219 | bleomycin B2 + H2O -> deamido-bleomycin B2 + ammonium | cytosol | - | bin_133_contig13_48338_49672_- | -
ABC-4-RXN: L-Arginine-ABC transport | ATP [cytosol] + L-arginine [extracellular] + H2O [cytosol] -> ADP [cytosol] + phosphate [cytosol] + L-arginine [cytosol] + H+ [cytosol] | several | - | (bin_133_contig9_148737_149003_+) or (bin_133_contig14_15658_16293_-) or (bin_133_contig9_148271_148660_+) or (bin_133_contig12_17116_18090_-) or (bin_133_contig12_21200_21916_-) or (bin_133_contig12_23765_24502_-) | -
RXN-21220 | bleomycin A2 + H2O -> deamido-bleomycin A2 + ammonium | cytosol | - | bin_133_contig13_48338_49672_- | -
RXN-13671 | isobutanal + CoA + NAD+ <-> isobutanoyl-CoA + NADH + H+ | cytosol | - | bin_133_contig12_14080_16770_- | -
3.4.22.40-RXN: aminopeptidase C (Lactococcus lactis) [4] | a bleomycin + H2O -> a deamido-bleomycin + ammonium | cytosol | - | bin_133_contig13_48338_49672_- | -
TRANS-RXN-395: RXN0-5267.cp | 4 H+ [extracellular] -> 4 H+ [cytosol] | several | - | - | -
RXN1YI0-21 | dioxygen [extracellular] + 4 H+ [extracellular] + 4 e- [cytosol] -> 2 H2O [extracellular] | several | - | - | -
RXN-14136: Glycerophosphodiester phosphodiesterase (Glycerophosphoserine) | glycerophosphoserine + H2O -> sn-glycerol 3-phosphate + L-serine + H+ | cytosol | - | (bin_133_contig18_15959_17467_-) or (bin_133_contig1_44989_45660_+) or (bin_133_contig18_15738_15917_-) | -
RXN0-2161 | a tRNAsec + L-serine + ATP -> an L-seryl-[tRNAsec] + diphosphate + AMP | cytosol | - | bin_133_contig13_116310_117593_- | -
3.2.1.10-RXN: alpha-limit dextrinase | isomaltose + H2O -> α-D-glucopyranose + D-glucopyranose | cytosol | - | bin_133_contig4_139030_140727_+ | -
ALDOSE-1-EPIMERASE-RXN: alpha-D-Glucose 1-epimerase | α-D-glucopyranose <-> β-D-glucopyranose | cytosol | - | (bin_133_contig4_116279_117319_-) or (bin_133_contig9_150591_151574_+) or (bin_133_contig9_2272_3153_+) | -
RXN-13997: ADAR1 | H+ + an adenine34 in tRNA + H2O -> a hypoxanthine 34 in tRNAs + ammonium | cytosol | - | bin_133_contig15_51803_52330_- | -
INORGPYROPHOSPHAT-RXN: Pyrophosphate phosphohydrolase | H2O + diphosphate -> H+ + 2 phosphate | cytosol | - | bin_133_contig4_31279_32199_+ | -
RXN-7421 | S-adenosyl-L-methionine + a [phospholipid]-oleate -> a [phospholipid]-9,10-methyleneoctadecanoate + S-adenosyl-L-homocysteine + H+ | cytosol | - | bin_133_contig9_109488_110681_+ | -
RXN-14073: Glycerophosphodiester phosphodiesterase (Glycerophosphoglycerol) | glycerophosphoglycerol + H2O -> glycerol + sn-glycerol 3-phosphate + H+ | cytosol | - | (bin_133_contig18_15959_17467_-) or (bin_133_contig1_44989_45660_+) or (bin_133_contig18_15738_15917_-) | -
QOR-RXN: NADPH2:quinone reductase | NADPH + 2 a quinone + H+ -> NADP+ + 2 a semiquinone | cytosol | - | (bin_133_contig1_19902_20930_+) or (bin_133_contig13_351508_352047_+) | -
PGLYCEROLTRANSI-RXN: oligosaccharide glycerophosphotransferase | a phosphatidylglycerol + an osmoregulated periplasmic glucan <-> an osmoregulated periplasmic glucan with phosphoglycerol substituent + a 1,2-diacyl-sn-glycerol + H+ | cytosol | - | (bin_133_contig15_7001_7219_-) or (bin_133_contig15_5136_6992_-) or (bin_133_contig7_72533_72853_+) or (bin_133_contig7_72907_74661_+) | -
DIACYLGLYKIN-RXN: 1,2-diacylglycerol kinase (ambiguous) | ATP + a 1,2-diacyl-sn-glycerol -> H+ + a phosphatidate + ADP | cytosol | - | (bin_133_contig9_97272_97568_+) or (bin_133_contig14_48638_49630_-) | -
RXN-19558 | S-(4-oxo-2-methylpentan-2-yl)-L-cysteine + H2O -> 4-methyl-4-sulfanylpentan-2-one + pyruvate + ammonium | cytosol | - | bin_133_contig4_307067_308206_- | -
RXN-16765 | NADPH -> 1,2-dihydro-β-NADP | cytosol | - | - | -
RXN-14160: glycerophosphorylethanolamine phosphodiesterase | sn-glycero-3-phosphoethanolamine + H2O -> sn-glycerol 3-phosphate + ethanolamine + H+ | cytosol | - | (bin_133_contig18_15959_17467_-) or (bin_133_contig1_44989_45660_+) or (bin_133_contig18_15738_15917_-) | -
HOMOSERDEAM-RXN | L-homoserine -> 2-oxobutanoate + ammonium | cytosol | - | bin_133_contig4_307067_308206_- | -
3.4.17.13-RXN: L-lysyl-D-alanine carboxypeptidase | N-acetyl-D-glucosaminyl-N-acetylmuramoyl-L-alanyl-D-glutamyl-6-carboxy-L-lysyl-D-alanine + H2O -> N-acetyl-D-glucosaminyl-N-acetylmuramoyl-L-alanyl-D-glutamyl-6-carboxy-L-lysine + D-alanine | cytosol | - | bin_133_contig4_127254_128231_- | -
RXN-3341: rxn11040 | D-gluconate 6-phosphate + NAD+ <-> D-ribulose 5-phosphate + CO2 + NADH | cytosol | - | bin_133_contig7_65327_66232_+ | -
RIB5PISOM-RXN: D-Ribose-5-phosphate ketol-isomerase | D-ribose 5-phosphate <-> D-ribulose 5-phosphate | cytosol | - | (bin_133_contig5_3435_3941_-) or (bin_133_contig15_72661_73347_+) | -
RXN-20556 | sn-glycero-3-phospho-N-(arachidonoyl)ethanolamine + H2O -> anandamide + sn-glycerol 3-phosphate + H+ | cytosol | - | (bin_133_contig18_15959_17467_-) or (bin_133_contig1_44989_45660_+) or (bin_133_contig18_15738_15917_-) | -
RXN-12354 | (2Z,4E)-2-hydroxyhexa-2,4-dienedioate -> 4-oxalocrotonate | cytosol | - | - | -
S-ALKYLCYSTEINE-LYASE-RXN: S-alkyl-L-cysteinase | an S-alkyl-L-cysteine + H2O -> an alkyl-thiol + pyruvate + ammonium | cytosol | - | bin_133_contig4_307067_308206_- | -
DNA-CYTOSINE-5--METHYLTRANSFERASE-RXN: DNA (cytosine-5-)-methyltransferase | S-adenosyl-L-methionine + a cytosine in DNA -> a 5-methylcytosine in DNA + S-adenosyl-L-homocysteine + H+ | cytosol | - | bin_133_contig18_12070_12213_+ | -
PEPTIDYLPROLYL-ISOMERASE-RXN: Peptidylproline cis-trans-isomerase | a [protein]-L-proline (ω = 180) <-> a [protein]-L-proline (ω = 0) | cytosol | - | (bin_133_contig2_99950_100750_+) or (bin_133_contig2_117705_118295_+) | -
RXN-15130: CYSTAGLY-RXN | L-cystathionine + H2O -> L-cysteine + 2-oxobutanoate + ammonium | cytosol | - | bin_133_contig4_307067_308206_- | -
RXN-14325: UTP:ammonia ligase(ADP-forming) | ATP + UTP + ammonia -> ADP + phosphate + CTP + H+ | cytosol | - | - | -
RXN-20524 | CTP + a 1-acyl-2-arachidonoyl-sn-glycerol 3-phosphate + H+ -> a CDP-1-acyl-2-arachidonoyl-glycerol + diphosphate | cytosol | - | bin_133_contig4_454222_455019_- | -
2.7.7.60-RXN: 2-C-methyl-D-erythritol 4-phosphate cytidylyltransferase | H+ + 2-C-methyl-D-erythritol 4-phosphate + CTP <-> 4-(cytidine 5'-diphospho)-2-C-methyl-D-erythritol + diphosphate | cytosol | - | bin_133_contig16_4196_4933_+ | -
2.7.1.148-RXN: ATP: 4-(Cytidine 5'-diphospho)-2-C-methyl-D-erythritol | 4-(cytidine 5'-diphospho)-2-C-methyl-D-erythritol + ATP <-> H+ + 2-phospho-4-(cytidine 5'-diphospho)-2-C-methyl-D-erythritol + ADP | cytosol | - | (bin_133_contig10_19573_20064_+) or (bin_133_contig10_19211_19552_+) | -
RXN0-5515: phosphatidate cytidylyltransferase | CTP + a 2,3,4-saturated 1,2-diacyl-sn-glycerol 3-phosphate + H+ -> diphosphate + a CDP-2,3,4-saturated-diacylglycerol | cytosol | - | bin_133_contig4_454222_455019_- | -
RXN-22914 | (R)-4'-phosphopantothenate + CTP + H+ -> (R)-4'-phosphopantothenoyl-cytidylate + diphosphate | cytosol | - | - | -
RXN0-7080 | CTP + 2 hydroxyl radical -> 5-hydroxy-CTP + H2O | cytosol | - | - | -
TRNA-CYTIDYLYLTRANSFERASE-RXN: -C-C-A pyrophosphorylase | a tRNA precursor + 2 CTP + ATP -> a tRNA containing a 3' CCA end + 3 diphosphate | cytosol | - | bin_133_contig9_33662_34894_+ | -
RXN-17632 | an N6-(1-hydroxy-2-oxopropyl)-[protein]-L-lysine + H2O -> a [protein]-L-lysine + (R)-lactate | cytosol | - | bin_133_contig16_22635_23147_+ | -
ABC-11-RXN: ABC-11-RXN.cp | ATP [cytosol] + a ferric hydroxamate complex [extracellular] + H2O [cytosol] -> ADP [cytosol] + phosphate [cytosol] + a ferric hydroxamate complex [cytosol] + H+ [cytosol] | several | - | bin_133_contig13_342845_343480_+ | -
NUCLEOSIDE-TRIPHOSPHATASE-RXN: nucleoside-triphosphatase | H2O + a nucleoside triphosphate -> phosphate + a nucleoside diphosphate + H+ | cytosol | - | (bin_133_contig13_45058_46350_-) or (bin_133_contig4_25179_26849_+) or (bin_133_contig11_78990_79526_+) or (bin_133_contig14_71747_72466_-) or (bin_133_contig9_79627_80529_+) or (bin_133_contig9_119736_120548_+) or (bin_133_contig4_378421_380097_-) or (bin_133_contig9_121081_122157_+) or (bin_133_contig15_77047_78582_-) or (bin_133_contig2_70199_72823_+) or (bin_133_contig2_79322_80689_+) or (bin_133_contig9_125529_126974_+) or (bin_133_contig11_4172_4564_+) or (bin_133_contig2_62606_63742_+) or (bin_133_contig14_71464_71694_-) or (bin_133_contig13_257730_259133_-) or (bin_133_contig11_26299_28452_+) or (bin_133_contig14_55327_56643_-) or (bin_133_contig13_7782_9857_-) or (bin_133_contig11_75283_76941_+) or (bin_133_contig4_26846_27154_+) or (bin_133_contig9_120512_121012_+) or (bin_133_contig4_424468_427962_-) or (bin_133_contig4_377726_378325_-) or (bin_133_contig15_39017_39607_-) or (bin_133_contig1_37025_38296_+) or (bin_133_contig7_86513_88120_+) or (bin_133_contig9_97609_98517_+) or (bin_133_contig11_3318_4199_+) or (bin_133_contig11_26078_26281_+) or (bin_133_contig13_278321_280312_-) or (bin_133_contig1_35634_37007_+) or (bin_133_contig2_72839_74890_+) or (bin_133_contig7_6519_7622_+) | -
RXN-11836: 23S rRNA pseudouridine2605 synthase | uridine2605 in 23S rRNA -> a pseudouridine2605 in 23S rRNA | cytosol | - | bin_133_contig4_61132_61887_- | -
RXN-14048 | L-cystathionine -> L-cysteine + (2Z)-2-aminobut-2-enoate + H+ | cytosol | - | - | -
RXN-15121 | (2Z)-2-aminobut-2-enoate -> 2-iminobutanoate | cytosol | - | - | -
RXN-15123 | 2-iminobutanoate + H2O + H+ -> 2-oxobutanoate + ammonium | cytosol | - | - | -
ABC-10-RXN: ABC-10-RXN.cp | ATP [cytosol] + iron(III)-enterobactin complex [extracellular] + H2O [cytosol] -> ADP [cytosol] + phosphate [cytosol] + iron(III)-enterobactin complex [cytosol] + H+ [cytosol] | several | - | bin_133_contig13_342845_343480_+ | -
UNDECAPRENOL-KINASE-RXN: ATP:undecaprenol phosphotransferase | di-trans,octa-cis-undecaprenol + ATP -> di-trans,octa-cis-undecaprenyl phosphate + ADP + H+ | cytosol | - | bin_133_contig9_97272_97568_+ | -
ACYLPHOSPHATASE-RXN: 1,3-diphosphoglycerate phosphatase | H2O + an acyl phosphate <-> phosphate + a carboxylate + H+ | cytosol | - | bin_133_contig2_116637_116909_+ | -
HISTIDPHOS-RXN: L-Histidinol-phosphate phosphohydrolase | L-histidinol phosphate + H2O -> histidinol + phosphate | cytosol | - | bin_133_contig7_46685_47554_+ | -
ABC-34-RXN: sn-Glycerol ABC transport | ATP [cytosol] + sn-glycerol 3-phosphate [extracellular] + H2O [cytosol] -> ADP [cytosol] + phosphate [cytosol] + sn-glycerol 3-phosphate [cytosol] + H+ [cytosol] | several | - | (bin_133_contig4_306275_306745_-) or (bin_133_contig4_305684_306271_-) | -
ABC-9-RXN: Fe(III)dicitrate-ABC transport | ATP [cytosol] + iron(III) dicitrate [extracellular] + H2O [cytosol] -> ADP [cytosol] + phosphate [cytosol] + iron(III) dicitrate [cytosol] + H+ [cytosol] | several | - | bin_133_contig13_342845_343480_+ | -
RXN-14049 | L-homoserine -> H+ + (2Z)-2-aminobut-2-enoate + H2O | cytosol | - | - | -
RXN-7719 | an [apo BCAA dehydrogenase E2 protein] N6-dihydrolipoyl-L-lysine + NAD+ <-> a [BCAA dehydrogenase E2 protein] N6-lipoyl-L-lysine + NADH + H+ | cytosol | - | bin_133_contig9_8817_10229_+ | -
ABC-27-RXN: Orthophosphate-ABC transport | ATP [cytosol] + phosphate [extracellular] + H2O [cytosol] -> ADP [cytosol] + 2 phosphate [cytosol] + H+ [cytosol] | several | - | (bin_133_contig13_33800_34558_-) or (bin_133_contig13_34573_35391_-) | -
RXN-22326 | arsenate [extracellular] + ATP [cytosol] + H2O [cytosol] -> arsenate [cytosol] + ADP [cytosol] + phosphate [cytosol] + H+ [cytosol] | several | - | (bin_133_contig13_33800_34558_-) or (bin_133_contig13_34573_35391_-) | -
RXN-17875 | an N-terminal-L-methionyl-glycyl-[protein] + H2O -> an N-terminal glycyl-[protein] + L-methionine | cytosol | - | bin_133_contig14_57800_58585_- | -
RXN0-7188 | L-methionine + hydrogen peroxide -> L-methionine-(R)-S-oxide + H2O | cytosol | - | - | -
RXN0-6721: L-methionine S-oxide reductase (H2O2) | L-methionine + hydrogen peroxide -> L-methionine S-oxide + H2O | cytosol | - | - | -
RXN0-7187 | L-methionine + hydrogen peroxide -> L-methionine-(S)-S-oxide + H2O | cytosol | - | - | -
RXN-19583 | S-fenclorimyl-L-cysteine + H2O -> 6-chloro-2-phenyl-4-sulfanylpyrimidine + pyruvate + ammonium | cytosol | - | bin_133_contig4_307067_308206_- | -
1.8.1.4-RXN: LDP-Glc | a [lipoyl-carrier protein]-N6-[(R)-dihydrolipoyl]-L-lysine + NAD+ -> a [lipoyl-carrier protein]-N6-[(R)-lipoyl]-L-lysine + NADH + H+ | cytosol | - | bin_133_contig9_8817_10229_+ | -
3.4.21.92-RXN | a protein + ATP + 2 H2O -> 2 a peptide + ADP + phosphate + 3 H+ | cytosol | - | bin_133_contig15_39017_39607_- | -
RXN-11028 | UDP-N-acetyl-α-D-muramoyl-L-alanyl-γ-D-glutamyl-meso-2,6-diaminopimeloyl-D-alanyl-D-alanine + trans,octacis-decaprenyl phosphate -> Mur2Ac(oyl-L-Ala-γ-D-Glu-DAP-D-Ala-D-Ala)-PP-Dec + UMP | cytosol | - | bin_133_contig3_9472_10326_+ | -
RXN-11029 | Mur2Ac(oyl-L-Ala-γ-D-Glu-DAP-D-Ala-D-Ala)-PP-Dec + UDP-N-acetyl-α-D-glucosamine <-> H+ + {β-D-GlcNAc-(1→4)-3-O-[L-Ala-γ-D-Glu-DAP-D-Ala-D-Ala]-Mur2Ac}-PP-Dec + UDP | cytosol | - | (bin_133_contig3_11781_12014_+) or (bin_133_contig3_12011_12889_+) | -
RXN-7716 | a [2-oxoglutarate dehydrogenase E2 protein] N6-dihydrolipoyl-L-lysine + NAD+ -> a [2-oxoglutarate dehydrogenase E2 protein] N6-lipoyl-L-lysine + NADH + H+ | cytosol | - | bin_133_contig9_8817_10229_+ | -
CHEBDEAMID-RXN: destabilase | a [protein]-L-glutamine + H2O <-> a [protein]-α-L-glutamate + ammonium | cytosol | - | (bin_133_contig13_315903_316361_+) or (bin_133_contig13_315544_315885_+) or (bin_133_contig13_316390_316899_+) | -
CHER-RXN | S-adenosyl-L-methionine + a [protein]-α-L-glutamate -> S-adenosyl-L-homocysteine + a [protein]-L-glutamate-O5-methyl-ester | cytosol | - | bin_133_contig13_316899_317639_+ | -
MCPMETEST-RXN: CheB methylesterase | a [protein]-L-glutamate-O5-methyl-ester + H2O -> a [protein]-α-L-glutamate + methanol + H+ | cytosol | - | (bin_133_contig13_315903_316361_+) or (bin_133_contig13_316390_316899_+) | -
RXN-16992 | D-tagatofuranose 6-phosphate <-> keto-D-tagatose 6-phosphate | cytosol | - | - | -
TRNA-GUANINE-N7--METHYLTRANSFERASE-RXN: 7-methylguanine transfer ribonucleate methylase | S-adenosyl-L-methionine + a guanine46 in tRNA -> an N7-methylguanine46 in tRNA + S-adenosyl-L-homocysteine | cytosol | - | bin_133_contig2_103787_104449_+ | -
RXN-13519: vectoral H+ export | 4 H+ [cytosol] -> 4 H+ [extracellular] | several | - | - | -
RXN0-5248 | NAD+ + H+ + 2 e- -> NADH | cytosol | - | - | -
RXN-14904 | α-D-ribofuranose <-> β-D-ribofuranose | cytosol | - | - | -
RXN0-5305: ribose pyranase | β-D-ribofuranose <-> aldehydo-D-ribose | cytosol | - | - | -
RXN-14883 | aldehydo-D-ribose <-> D-ribopyranose | cytosol | - | - | -
INOSINE-NUCLEOSIDASE-RXN: Inosine ribohydrolase | inosine + H2O -> D-ribofuranose + hypoxanthine | cytosol | - | - | -
RXN-11842: Pus9p | a uridine32 in tRNA -> a pseudouridine32 in tRNA | cytosol | - | bin_133_contig7_26383_27276_+ | -
RXN-11638: 16S rRNA (cytosine1402-N4)-methyltransferase | S-adenosyl-L-methionine + a cytidine1402 in 16S rRNA -> S-adenosyl-L-homocysteine + an N4-methylcytidine1402 in 16S rRNA + H+ | cytosol | - | (bin_133_contig3_5839_6510_+) or (bin_133_contig3_6573_6797_+) | -
RXN-12480: S-adenosyl-L-methionine:tRNA1Val (adenine37-N6)-methyltransferase | S-adenosyl-L-methionine + adenine37 in tRNA1val -> S-adenosyl-L-homocysteine + an N6-methyladenine37 in tRNA1val + H+ | cytosol | - | (bin_133_contig4_393623_393829_-) or (bin_133_contig4_393835_394083_-) or (bin_133_contig4_393333_393569_-) | -
3.1.4.17-RXN: Adenosine 3',5'-phosphate 5'-nucleotidohydrolase | a nucleoside cyclic 3',5'-monophosphate + H2O -> a nucleoside 5'-monophosphate + H+ | cytosol | - | bin_133_contig7_32320_33147_- | -
RXN-11592: 23S rRNA (pseudouridine1915-N3)-methyltransferase | S-adenosyl-L-methionine + a pseudouridine1915 in 23S rRNA -> S-adenosyl-L-homocysteine + an N3-methylpseudouridine1915 in 23S rRNA + H+ | cytosol | - | bin_133_contig13_256471_256950_- | -
RXN-11578: 16S rRNA (guanine527-N7)-methyltransferase | S-adenosyl-L-methionine + a guanine527 in 16S rRNA -> S-adenosyl-L-homocysteine + an N7-methylguanine527 in 16S rRNA | cytosol | - | bin_133_contig7_3319_4044_+ | -
3.6.3.43-RXN: ABC-type peptide transporter | an antigen peptide [cytosol] + H2O [cytosol] + ATP [cytosol] -> an antigen peptide [extracellular] + phosphate [cytosol] + ADP [cytosol] + H+ [cytosol] | several | - | (bin_133_contig4_378421_380097_-) or (bin_133_contig4_377726_378325_-) | -
TRANS-RXN0-237: RXN0-5244 | a ubiquinone [cytosol] + 2 H+ [extracellular] + 2 e- [cytosol] -> a ubiquinol [cytosol] | several | - | - | -
RXN-20459 | S-adenosyl-L-methionine <-> (R)-S-adenosyl-L-methionine | cytosol | - | - | -
RXN-14074: nucleoside monophosphate kinase | GTP + AMP <-> GDP + ADP | cytosol | - | (bin_133_contig2_8504_8962_+) or (bin_133_contig13_84607_85167_-) or (bin_133_contig4_466894_467514_-) or (bin_133_contig2_8313_8480_+) or (bin_133_contig4_390718_390954_-) or (bin_133_contig9_127743_128438_+) | -
RXN-11843: 23S RNA PSI746 synthase | uridine746 in 23S rRNA <-> a pseudouridine746 in 23S rRNA | cytosol | - | bin_133_contig7_26383_27276_+ | -
RXN-8529: RXN-13120 | (2Z,4E)-2-hydroxyhexa-2,4-dienedioate <-> (3E)-2-oxohex-3-enedioate | cytosol | - | bin_133_contig9_71569_71757_+ | -
RXN-20557 | an sn-glycero-3-phospho-N-(acyl)ethanolamine + H2O -> an N-acylethanolamine + sn-glycerol 3-phosphate + H+ | cytosol | - | (bin_133_contig18_15959_17467_-) or (bin_133_contig1_44989_45660_+) or (bin_133_contig18_15738_15917_-) | -
RXN-10245 | (2Z,4Z)-2-chloro-5-hydroxyhexa-2,4-dienedioate <-> (3E)-2-chloro-5-oxohex-3-enedioate | cytosol | - | bin_133_contig9_71569_71757_+ | -